Pathway: Microbial metabolism in diverse environments - Tessaracoccus lacteus
KEGG pathway tls01120
Organism: Tessaracoccus lacteus (Prokaryotes > Bacteria > Actinomycetota > Tessaracoccus)
Derived from the reference map by orthology, which does not show that the pathway is active here.
Only part of this genome's gene assignments is listed here.
Class: Pathway map

Pentose phosphate pathway, oxidative phase, glucose-6P => ribulose-5P (module M00006, complete in this genome)
(1) beta-D-Glucose 6-phosphate <=> D-Glucono-1,5-lactone 6-phosphate. beta-D-Glucose 6-phosphate + NADP+ <=> D-Glucono-1,5-lactone 6-phosphate + NADPH + H+ (R02736, EC 1.1.1.363, 1.1.1.49). Catalysed by glucose-6-phosphate 1-dehydrogenase: zwf (QH948_04865). Alternatively: beta-D-Glucose 6-phosphate + NAD+ <=> D-Glucono-1,5-lactone 6-phosphate + NADH + H+ (R10907, EC 1.1.1.363). Catalysed by glucose-6-phosphate 1-dehydrogenase: zwf.
(2) D-Glucono-1,5-lactone 6-phosphate <=> 6-Phospho-D-gluconate. D-Glucono-1,5-lactone 6-phosphate + H2O <=> 6-Phospho-D-gluconate (R02035, EC 3.1.1.31). Catalysed by 6-phosphogluconolactonase: pgl (QH948_04855); 6-phosphogluconolactonase: QH948_00725.
(3) 6-Phospho-D-gluconate <=> D-Ribulose 5-phosphate. 6-Phospho-D-gluconate + NADP+ <=> D-Ribulose 5-phosphate + CO2 + NADPH + H+ (R01528, EC 1.1.1.44). Catalysed by 6-phosphogluconate dehydrogenase: gndA (QH948_09370), gnd (QH948_13780). Alternatively: 6-Phospho-D-gluconate + NAD+ <=> D-Ribulose 5-phosphate + CO2 + NADH + H+ (R10221, EC 1.1.1.343). Catalysed by 6-phosphogluconate dehydrogenase: gndA, gnd.

Pentose phosphate pathway, non-oxidative phase, fructose-6P => ribose-5P (module M00007, complete in this genome)
(1) D-Fructose 6-phosphate + D-Glyceraldehyde 3-phosphate <=> D-Erythrose 4-phosphate + D-Xylulose 5-phosphate (R01067, EC 2.2.1.1). Catalysed by transketolase: tkt (QH948_02105), tkt (QH948_10660).
(2) D-Erythrose 4-phosphate + D-Fructose 6-phosphate <=> Sedoheptulose 7-phosphate + D-Glyceraldehyde 3-phosphate. Reaction R08575.
(3) Sedoheptulose 7-phosphate + D-Glyceraldehyde 3-phosphate <=> D-Ribose 5-phosphate + D-Xylulose 5-phosphate (R01641, EC 2.2.1.1). Catalysed by transketolase: tkt.
(4) D-Xylulose 5-phosphate <=> D-Ribulose 5-phosphate. D-Ribulose 5-phosphate <=> D-Xylulose 5-phosphate (R01529, EC 5.1.3.1). Catalysed by ribulose-phosphate 3-epimerase: rpe (QH948_07115).
(5) D-Ribulose 5-phosphate <=> D-Ribose 5-phosphate. D-Ribose 5-phosphate <=> D-Ribulose 5-phosphate (R01056, EC 5.3.1.6). Catalysed by ribose 5-phosphate isomerase B: rpiB (QH948_07415).

Phosphate acetyltransferase-acetate kinase pathway, acetyl-CoA => acetate (module M00579, complete in this genome)
(1) Acetyl-CoA <=> Acetyl phosphate. Acetyl-CoA + Orthophosphate <=> CoA + Acetyl phosphate (R00230, EC 2.3.1.8). Catalysed by phosphate acetyltransferase: pta (QH948_13615); putative phosphotransacetylase: pduL (QH948_12185).
(2) Acetyl phosphate <=> Acetate. ATP + Acetate <=> ADP + Acetyl phosphate (R00315, EC 2.7.2.1). Catalysed by acetate kinase: QH948_13620.

Pentose phosphate pathway (Pentose phosphate cycle) (module M00004, partly present)
(1) beta-D-Glucose 6-phosphate <=> D-Glucono-1,5-lactone 6-phosphate. Reaction R02736 (zwf), as in step 1 of module M00006. Alternatively: Reaction R10907 (zwf), as in step 1 of module M00006.
(2) D-Glucono-1,5-lactone 6-phosphate <=> 6-Phospho-D-gluconate. Reaction R02035 (pgl, QH948_00725), as in step 2 of module M00006.
(3) 6-Phospho-D-gluconate <=> D-Ribulose 5-phosphate. Reaction R01528 (gndA, gnd), as in step 3 of module M00006. Alternatively: Reaction R10221 (gndA, gnd), as in step 3 of module M00006.
(4) D-Ribulose 5-phosphate <=> D-Xylulose 5-phosphate. Reaction R01529 (rpe), as in step 4 of module M00007.
(5) From the product of step 3: D-Ribulose 5-phosphate <=> D-Ribose 5-phosphate. Reaction R01056 (rpiB), as in step 5 of module M00007.
(6) D-Ribose 5-phosphate + D-Xylulose 5-phosphate <=> Sedoheptulose 7-phosphate + D-Glyceraldehyde 3-phosphate. Reaction R01641 (tkt), as in step 3 of module M00007.
(7) Sedoheptulose 7-phosphate + D-Glyceraldehyde 3-phosphate <=> D-Erythrose 4-phosphate + D-Fructose 6-phosphate. Reaction R08575.
(8) D-Erythrose 4-phosphate + D-Xylulose 5-phosphate <=> D-Fructose 6-phosphate + D-Glyceraldehyde 3-phosphate. Reaction R01067 (tkt), as in step 1 of module M00007.
(9) D-Fructose 6-phosphate <=> alpha-D-Glucose 6-phosphate. alpha-D-Glucose 6-phosphate <=> D-Fructose 6-phosphate (R13199, EC 5.3.1.9). Catalysed by glucose-6-phosphate isomerase: pgi (QH948_01795).
(10) alpha-D-Glucose 6-phosphate <=> beta-D-Glucose 6-phosphate (R02739, EC 5.3.1.9). Catalysed by glucose-6-phosphate isomerase: pgi.

Reductive pentose phosphate cycle (Calvin cycle) (module M00165, partly present)
(1) CO2 + D-Ribulose 1,5-bisphosphate <=> 3-Phospho-D-glycerate. Reaction R00024.
(2) 3-Phospho-D-glycerate <=> 3-Phospho-D-glyceroyl phosphate. Reaction R01512.
(3) 3-Phospho-D-glyceroyl phosphate <=> D-Glyceraldehyde 3-phosphate. D-Glyceraldehyde 3-phosphate + Orthophosphate + NAD+ <=> 3-Phospho-D-glyceroyl phosphate + NADH + H+ (R01061, EC 1.2.1.12). Catalysed by glyceraldehyde 3-phosphate dehydrogenase (phosphorylating): gap (QH948_04830).
(4) D-Glyceraldehyde 3-phosphate <=> Glycerone phosphate (R01015, EC 5.3.1.1). Catalysed by triosephosphate isomerase (TIM): tpiA (QH948_04840).
(5) D-Glyceraldehyde 3-phosphate + Glycerone phosphate <=> D-Fructose 1,6-bisphosphate. D-Fructose 1,6-bisphosphate <=> Glycerone phosphate + D-Glyceraldehyde 3-phosphate (R01068, EC 4.1.2.13). Catalysed by fructose-bisphosphate aldolase, class II: fbaA (QH948_12040).
(6) D-Fructose 1,6-bisphosphate <=> D-Fructose 6-phosphate. Reaction R00762.
(7) D-Fructose 6-phosphate + D-Glyceraldehyde 3-phosphate <=> D-Erythrose 4-phosphate + D-Xylulose 5-phosphate. Reaction R01067 (tkt), as in step 1 of module M00007.
(8) D-Erythrose 4-phosphate + Glycerone phosphate <=> Sedoheptulose 1,7-bisphosphate. Sedoheptulose 1,7-bisphosphate <=> Glycerone phosphate + D-Erythrose 4-phosphate (R01829, EC 4.1.2.13). Catalysed by fructose-bisphosphate aldolase, class II: fbaA.
(9) From the product of step 7: D-Erythrose 4-phosphate + D-Fructose 6-phosphate <=> Sedoheptulose 7-phosphate + D-Glyceraldehyde 3-phosphate. Reaction R08575.
(10) From the product of step 8: Sedoheptulose 1,7-bisphosphate <=> Sedoheptulose 7-phosphate. Reaction R01845.
(11) Sedoheptulose 7-phosphate + D-Glyceraldehyde 3-phosphate <=> D-Ribose 5-phosphate + D-Xylulose 5-phosphate. Reaction R01641 (tkt), as in step 3 of module M00007.
(12) D-Ribose 5-phosphate <=> D-Ribulose 5-phosphate. Reaction R01056 (rpiB), as in step 5 of module M00007.
(13) From the product of step 11: D-Xylulose 5-phosphate <=> D-Ribulose 5-phosphate. Reaction R01529 (rpe), as in step 4 of module M00007.
(14) D-Ribulose 5-phosphate <=> D-Ribulose 1,5-bisphosphate. Reaction R01523.

Further reactions
- (S)-Methylmalonyl-CoA <=> (R)-Methylmalonyl-CoA. (R)-Methylmalonyl-CoA <=> (S)-Methylmalonyl-CoA (R02765, EC 5.1.99.1). Catalysed by methylmalonyl-CoA/ethylmalonyl-CoA epimerase: mce (QH948_07745).
- (R)-Methylmalonyl-CoA <=> Succinyl-CoA (R00833, EC 5.4.99.2). Catalysed by methylmalonyl-CoA mutase: scpA (QH948_01715), mutA (QH948_01720).
- Fumarate <=> (S)-Malate. (S)-Malate <=> Fumarate + H2O (R01082, EC 4.2.1.2). Catalysed by fumarate hydratase, class I: QH948_01180; fumarate hydratase, class II: fumC (QH948_01545).
- Acetyl-CoA <=> Pyruvate. 2 Reduced ferredoxin + Acetyl-CoA + CO2 + 2 H+ <=> 2 Oxidized ferredoxin + Pyruvate + CoA (R01196, EC 1.2.7.1). Catalysed by pyruvate-ferredoxin/flavodoxin oxidoreductase: nifJ (QH948_11575).
- Acetyl-CoA <=> Pyruvate. Pyruvate + CoA + Oxidized flavodoxin <=> Acetyl-CoA + CO2 + Reduced flavodoxin (R10866, EC 1.2.8.1). Catalysed by pyruvate-ferredoxin/flavodoxin oxidoreductase: nifJ.
- Pyruvate <=> Phosphoenolpyruvate. ATP + Pyruvate + Orthophosphate <=> AMP + Phosphoenolpyruvate + Diphosphate (R00206, EC 2.7.9.1). Catalysed by pyruvate, orthophosphate dikinase: ppdK (QH948_13660).
- Succinate <=> Succinyl-CoA. ATP + Succinate + CoA <=> ADP + Orthophosphate + Succinyl-CoA (R00405, EC 6.2.1.5). Catalysed by succinyl-CoA synthetase alpha subunit: sucD (QH948_10220); succinyl-CoA synthetase beta subunit: sucC (QH948_10225).
- Isocitrate <=> cis-Aconitate. Isocitrate <=> cis-Aconitate + H2O (R01900, EC 4.2.1.3). Catalysed by aconitate hydratase A / 2-methylisocitrate dehydratase: acnA (QH948_06500).
- cis-Aconitate <=> Citrate. Citrate <=> cis-Aconitate + H2O (R01325, EC 4.2.1.3). Catalysed by aconitate hydratase A / 2-methylisocitrate dehydratase: acnA.
- (2S)-Ethylmalonyl-CoA <=> (2R)-Ethylmalonyl-CoA (R09979, EC 5.1.99.1). Catalysed by methylmalonyl-CoA/ethylmalonyl-CoA epimerase: mce.
- Oxaloacetate + Acetyl-CoA <=> Citrate. Citrate + CoA <=> Acetyl-CoA + H2O + Oxaloacetate (R00351, EC 2.3.3.1). Catalysed by citrate synthase: QH948_01105.
- 2-Oxoglutarate <=> L-Glutamate. L-Glutamate + NADP+ + H2O <=> 2-Oxoglutarate + Ammonia + NADPH + H+ (R00248, EC 1.4.1.13, 1.4.1.4). Catalysed by glutamate dehydrogenase (NADP+): gdhA (QH948_05115); glutamate synthase (NADPH) large chain: gltB (QH948_07595).
- (S)-2-Hydroxyglutarate <=> 2-Oxoglutarate. (S)-2-Hydroxyglutarate + Quinone <=> 2-Oxoglutarate + Hydroquinone (R12217, EC 1.1.5.13). Catalysed by (S)-2-hydroxyglutarate dehydrogenase: lhgO (QH948_08065).
- Glycine <=> L-Serine. 5,10-Methylenetetrahydrofolate + Glycine + H2O <=> Tetrahydrofolate + L-Serine (R00945, EC 2.1.2.1). Catalysed by glycine hydroxymethyltransferase: QH948_11770.
- D-Glycerate <=> 2-Phospho-D-glycerate. D-Glycerate + ATP <=> 2-Phospho-D-glycerate + ADP (R08572, EC 2.7.1.165). Catalysed by glycerate 2-kinase: QH948_09815.
- 2-Phospho-D-glycerate <=> Phosphoenolpyruvate. 2-Phospho-D-glycerate <=> Phosphoenolpyruvate + H2O (R00658, EC 4.2.1.11). Catalysed by enolase 1/2/3: eno (QH948_11150).
- 3-Oxopropanoate <=> Acetyl-CoA. 3-Oxopropanoate + CoA + NAD+ <=> Acetyl-CoA + CO2 + NADH + H+ (R00705, EC 1.2.1.18, 1.2.1.27). Catalysed by malonate-semialdehyde dehydrogenase (acetylating) / methylmalonate-semialdehyde dehydrogenase: QH948_00640.
- 3-Oxopropanoate <=> Acetyl-CoA. 3-Oxopropanoate + CoA + NADP+ <=> Acetyl-CoA + CO2 + NADPH + H+ (R00706, EC 1.2.1.18). Catalysed by malonate-semialdehyde dehydrogenase (acetylating) / methylmalonate-semialdehyde dehydrogenase: QH948_00640.
- D-Fructose 6-phosphate <=> D-Fructose 1,6-bisphosphate. ATP + D-Fructose 6-phosphate <=> ADP + D-Fructose 1,6-bisphosphate (R00756, EC 2.7.1.11). Catalysed by ATP-dependent phosphofructokinase / diphosphate-dependent phosphofructokinase: QH948_01840.
- Sulfate <=> Adenylyl sulfate. ATP + Sulfate <=> Diphosphate + Adenylyl sulfate (R00529, EC 2.7.7.4). Catalysed by sulfate adenylyltransferase subunit 1: QH948_03030; sulfate adenylyltransferase subunit 2: cysD (QH948_03025).
- (Z)-But-2-ene-1,2,3-tricarboxylate <=> (2S,3R)-3-Hydroxybutane-1,2,3-tricarboxylate. (2S,3R)-3-Hydroxybutane-1,2,3-tricarboxylate <=> (Z)-But-2-ene-1,2,3-tricarboxylate + H2O (R04425, EC 4.2.1.99). Catalysed by aconitate hydratase A / 2-methylisocitrate dehydratase: acnA.
- Ethylene glycol <=> Glycolaldehyde. Ethylene glycol + NAD+ <=> Glycolaldehyde + NADH + H+ (R01781, EC 1.1.1.77). Catalysed by lactaldehyde reductase: fucO (QH948_12290).
- Pyruvate <=> Phosphoenolpyruvate. ATP + Pyruvate <=> ADP + Phosphoenolpyruvate (R00200, EC 2.7.1.40). Catalysed by pyruvate kinase: pyk (QH948_04715).
- Pyruvate <=> Acetyl-CoA. Pyruvate + CoA + NAD+ <=> Acetyl-CoA + CO2 + NADH + H+ (R00209, EC 1.2.1.104). Catalysed by pyruvate dehydrogenase E1 component: aceE (QH948_06000); dihydrolipoyl dehydrogenase: lpdA (QH948_06695), lpdA (QH948_11880).
- Pyruvate <=> Acetyl-CoA. Acetyl-CoA + Formate <=> CoA + Pyruvate (R00212, EC 2.3.1.54). Catalysed by formate C-acetyltransferase: pflB (QH948_03755).
- Oxaloacetate <=> Phosphoenolpyruvate. GTP + Oxaloacetate <=> GDP + Phosphoenolpyruvate + CO2 (R00431, EC 4.1.1.32). Catalysed by phosphoenolpyruvate carboxykinase (GTP): QH948_06915.
- Oxaloacetate <=> Phosphoenolpyruvate. ITP + Oxaloacetate <=> IDP + Phosphoenolpyruvate + CO2 (R00726, EC 4.1.1.32). Catalysed by phosphoenolpyruvate carboxykinase (GTP): QH948_06915.
- L-Glutamate <=> L-Glutamine. 2 L-Glutamate + NADP+ <=> L-Glutamine + 2-Oxoglutarate + NADPH + H+ (R00114, EC 1.4.1.13). Catalysed by glutamate synthase (NADPH) large chain: gltB.
- 2-Oxoglutarate <=> Succinyl-CoA. 2-Oxoglutarate + CoA + NAD+ <=> Succinyl-CoA + CO2 + NADH + H+ (R08549, EC 1.2.1.105). Catalysed by dihydrolipoyl dehydrogenase: lpdA.
- L-Glutamate <=> L-Glutamyl-tRNA(Glu). tRNA(Glu) + L-Glutamate + ATP <=> L-Glutamyl-tRNA(Glu) + Diphosphate + AMP (R05578, EC 6.1.1.17). Catalysed by glutamyl-tRNA synthetase: gltX (QH948_03710), gluQRS (QH948_08665).
- (S)-4-Amino-5-oxopentanoate <=> 5-Aminolevulinate. 5-Aminolevulinate <=> (S)-4-Amino-5-oxopentanoate (R02272, EC 5.4.3.8). Catalysed by glutamate-1-semialdehyde 2,1-aminomutase: hemL (QH948_05390).
- 5-Aminolevulinate <=> Porphobilinogen. 2 5-Aminolevulinate <=> Porphobilinogen + 2 H2O (R00036, EC 4.2.1.24). Catalysed by porphobilinogen synthase: hemB (QH948_05385).
- Porphobilinogen <=> Hydroxymethylbilane. 4 Porphobilinogen + H2O <=> Hydroxymethylbilane + 4 Ammonia (R00084, EC 2.5.1.61). Catalysed by hydroxymethylbilane synthase: hemC (QH948_05395).
- Uroporphyrinogen III <=> Precorrin 2. 2 S-Adenosyl-L-methionine + Uroporphyrinogen III <=> 2 S-Adenosyl-L-homocysteine + Precorrin 2 (R03194, EC 2.1.1.107). Catalysed by uroporphyrin-III C-methyltransferase: cobA (QH948_08280).
- 3-Phospho-D-glycerate <=> 3-Phosphonooxypyruvate. 3-Phospho-D-glycerate + NAD+ <=> 3-Phosphonooxypyruvate + NADH + H+ (R01513, EC 1.1.1.95). Catalysed by D-3-phosphoglycerate dehydrogenase / 2-oxoglutarate reductase: serA (QH948_07970).
- D-Fructose 6-phosphate <=> D-Fructose 1,6-bisphosphate. Diphosphate + D-Fructose 6-phosphate <=> Orthophosphate + D-Fructose 1,6-bisphosphate (R00764, EC 2.7.1.90). Catalysed by diphosphate-dependent phosphofructokinase: QH948_06635; ATP-dependent phosphofructokinase / diphosphate-dependent phosphofructokinase: QH948_01840.
- D-Ribose 5-phosphate <=> 5-Phospho-alpha-D-ribose 1-diphosphate. ATP + D-Ribose 5-phosphate <=> AMP + 5-Phospho-alpha-D-ribose 1-diphosphate (R01049, EC 2.7.6.1). Catalysed by ribose-phosphate pyrophosphokinase: QH948_01060.
- L-Serine <=> O-Acetyl-L-serine. L-Serine + Acetyl-CoA <=> O-Acetyl-L-serine + CoA (R00586, EC 2.3.1.30). Catalysed by serine O-acetyltransferase: cysE (QH948_10730).
- Hydrogen sulfide + O-Acetyl-L-serine <=> Acetate + L-Cysteine. O-Acetyl-L-serine + Hydrogen sulfide <=> L-Cysteine + Acetate (R00897, EC 2.5.1.47). Catalysed by cysteine synthase: cysK (QH948_10285).
- L-Serine <=> 5,10-Methylenetetrahydromethanopterin. L-Serine + 5,6,7,8-Tetrahydromethanopterin <=> 5,10-Methylenetetrahydromethanopterin + Glycine + H2O (R09099, EC 2.1.2.1). Catalysed by glycine hydroxymethyltransferase: QH948_11770.
- 2-Phospho-D-glycerate <=> 3-Phospho-D-glycerate (R01518, EC 5.4.2.11). Catalysed by 2,3-bisphosphoglycerate-dependent phosphoglycerate mutase: QH948_08365.
- alpha-D-Glucose 6-phosphate <=> beta-D-Fructose 6-phosphate (R02740, EC 5.3.1.9). Catalysed by glucose-6-phosphate isomerase: pgi.
- L-Aspartate 4-semialdehyde <=> (2S,4S)-4-Hydroxy-2,3,4,5-tetrahydrodipicolinate. L-Aspartate 4-semialdehyde + Pyruvate <=> (2S,4S)-4-Hydroxy-2,3,4,5-tetrahydrodipicolinate + H2O (R10147, EC 4.3.3.7). Catalysed by 4-hydroxy-tetrahydrodipicolinate synthase: dapA (QH948_10565).
- O-Succinyl-L-homoserine + Hydrogen sulfide <=> L-Homocysteine + Succinate (R01288, EC 2.5.1.48). Catalysed by cystathionine gamma-synthase: QH948_11745.
- O-Phospho-L-serine <=> L-Serine. O-Phospho-L-serine + H2O <=> L-Serine + Orthophosphate (R00582, EC 3.1.3.3). Catalysed by phosphoserine phosphatase: serB (QH948_02025).
- D-Fructose 1-phosphate <=> Glycerone phosphate. D-Fructose 1-phosphate <=> Glycerone phosphate + D-Glyceraldehyde (R02568, EC 4.1.2.13). Catalysed by fructose-bisphosphate aldolase, class II: fbaA.
- D-Glucose 1-phosphate <=> alpha-D-Glucose 6-phosphate (R00959, EC 5.4.2.2). Catalysed by phosphoglucomutase: pgm (QH948_07720).
- 3D-3,5/4-Trihydroxycyclohexane-1,2-dione <=> 5-Deoxy-D-glucuronate. 3D-3,5/4-Trihydroxycyclohexane-1,2-dione + H2O <=> 5-Deoxy-D-glucuronate (R08603, EC 3.7.1.22). Catalysed by 3D-(3,5/4)-trihydroxycyclohexane-1,2-dione acylhydrolase (decyclizing): iolD (QH948_00600).
- 2-Deoxy-5-keto-D-gluconic acid <=> 2-Deoxy-5-keto-D-gluconic acid 6-phosphate. 2-Deoxy-5-keto-D-gluconic acid + ATP <=> 2-Deoxy-5-keto-D-gluconic acid 6-phosphate + ADP (R05661, EC 2.7.1.92). Catalysed by 5-dehydro-2-deoxygluconokinase: iolC (QH948_00590).
- Pyridoxamine <=> Pyridoxal. Pyridoxamine + H2O + Oxygen <=> Pyridoxal + Ammonia + Hydrogen peroxide (R01710, EC 1.4.3.5). Catalysed by pyridoxamine 5'-phosphate oxidase: pdxH (QH948_12100).
- Pyridoxine <=> Pyridoxal. Pyridoxine + Oxygen <=> Pyridoxal + Hydrogen peroxide (R01711, EC 1.4.3.5). Catalysed by pyridoxamine 5'-phosphate oxidase: pdxH.
- L-Homoserine <=> O-Phospho-L-homoserine. ATP + L-Homoserine <=> ADP + O-Phospho-L-homoserine (R01771, EC 2.7.1.39). Catalysed by homoserine kinase: thrB (QH948_07870).
- O-Phospho-L-homoserine <=> L-Threonine. O-Phospho-L-homoserine + H2O <=> L-Threonine + Orthophosphate (R01466, EC 4.2.3.1). Catalysed by threonine synthase: thrC (QH948_12410).
- L-Rhamnose <=> L-Rhamnulose (R02437, EC 5.3.1.14). Catalysed by L-rhamnose isomerase / sugar isomerase: rhaI (QH948_13930).
- L-Rhamnulose <=> L-Rhamnulose 1-phosphate. ATP + L-Rhamnulose <=> ADP + L-Rhamnulose 1-phosphate (R03014, EC 2.7.1.5). Catalysed by rhamnulokinase: QH948_13935.
- N-Succinyl-LL-2,6-diaminoheptanedioate <=> LL-2,6-Diaminoheptanedioate. N-Succinyl-LL-2,6-diaminoheptanedioate + H2O <=> Succinate + LL-2,6-Diaminoheptanedioate (R02734, EC 3.5.1.18). Catalysed by succinyl-diaminopimelate desuccinylase: dapE (QH948_10605).
- LL-2,6-Diaminoheptanedioate <=> meso-2,6-Diaminoheptanedioate (R02735, EC 5.1.1.7). Catalysed by diaminopimelate epimerase: dapF (QH948_08430).
- meso-2,6-Diaminoheptanedioate <=> L-Lysine. meso-2,6-Diaminoheptanedioate <=> L-Lysine + CO2 (R00451, EC 4.1.1.20). Catalysed by diaminopimelate decarboxylase: lysA (QH948_07880).
- L-Fucose <=> L-Fuculose (R03163, EC 5.3.1.25, 5.3.1.3). Catalysed by L-fucose/D-arabinose isomerase: QH948_12000.
- D-Allose 6-phosphate <=> D-Allulose 6-phosphate (R09030, EC 5.3.1.6). Catalysed by ribose 5-phosphate isomerase B: rpiB.
- O-Phospho-L-serine <=> 3-Phosphonooxypyruvate. O-Phospho-L-serine + 2-Oxoglutarate <=> 3-Phosphonooxypyruvate + L-Glutamate (R04173, EC 2.6.1.52). Catalysed by phosphoserine aminotransferase: serC (QH948_11615).
- 2,3,4,5-Tetrahydrodipicolinate <=> (2S,4S)-4-Hydroxy-2,3,4,5-tetrahydrodipicolinate. 2,3,4,5-Tetrahydrodipicolinate + NAD+ + H2O <=> (2S,4S)-4-Hydroxy-2,3,4,5-tetrahydrodipicolinate + NADH + H+ (R04198, EC 1.17.1.8). Catalysed by 4-hydroxy-tetrahydrodipicolinate reductase: dapB (QH948_05280).
- 2,3,4,5-Tetrahydrodipicolinate <=> (2S,4S)-4-Hydroxy-2,3,4,5-tetrahydrodipicolinate. 2,3,4,5-Tetrahydrodipicolinate + NADP+ + H2O <=> (2S,4S)-4-Hydroxy-2,3,4,5-tetrahydrodipicolinate + NADPH + H+ (R04199, EC 1.17.1.8). Catalysed by 4-hydroxy-tetrahydrodipicolinate reductase: dapB.
- 2,3,4,5-Tetrahydrodipicolinate <=> N-Succinyl-2-L-amino-6-oxoheptanedioate. Succinyl-CoA + 2,3,4,5-Tetrahydrodipicolinate + H2O <=> CoA + N-Succinyl-2-L-amino-6-oxoheptanedioate (R04365, EC 2.3.1.117). Catalysed by 2,3,4,5-tetrahydropyridine-2,6-dicarboxylate N-succinyltransferase: dapD (QH948_10625).

Modules complete in this genome
- Pentose phosphate pathway, oxidative phase, glucose-6P => ribulose-5P (M00006)
- Pentose phosphate pathway, non-oxidative phase, fructose-6P => ribose-5P (M00007)
- Phosphate acetyltransferase-acetate kinase pathway, acetyl-CoA => acetate (M00579)
